Model Exported from COBRA Toolbox (duartetorreserick/Genome-scale_metabolic_reconstruction): superpathway of purine nucleotides de novo biosynthesis II
Organism: an organism or community that the file does not name
17 reactions and 27 genes.
The model file names no subsystems; reactions are grouped by the subsystem or pathway that their identifiers have in BiGG, VMH, KEGG or MetaCyc, so a group may be only a fragment of its pathway.

1. 5'-Phosphoribosylformylglycinamide:L-glutamine amido-ligase, EC 6.3.5.3
   H2O + ATP + N2-formyl-N1-(5-phospho-beta-D-ribosyl)glycinamide + L-glutamine → H+ + 2-(formamido)-N1-(5-phospho-beta-D-ribosyl)acetamidine + ADP + phosphate + L-glutamate  (cytosol)
   Genes: G_PHVUL.009G004700 [PHVUL.009G004700] or G_PHVUL.001G234500 [PHVUL.001G234500]
   Rhea 17129; KEGG R04463

2. 2-(Formamido)-N1-(5-phosphoribosyl)acetamidine cyclo-ligase, EC 6.3.3.1
   2-(formamido)-N1-(5-phospho-beta-D-ribosyl)acetamidine + ATP → H+ + 5-amino-1-(5-phospho-beta-D-ribosyl)imidazole + ADP + phosphate  (cytosol)
   Genes: G_PHVUL.002G273500 [PHVUL.002G273500]
   Rhea 23033; KEGG R04208

3. ATP:AMP phosphotransferase, EC 2.7.4.3
   ATP + AMP ⇌ 2 ADP  (cytosol)
   Genes: G_PHVUL.003G209400 [PHVUL.003G209400] or G_PHVUL.009G208900 [PHVUL.009G208900] or G_PHVUL.011G003000 [PHVUL.011G003000] or G_PHVUL.004G086200 [PHVUL.004G086200] or G_PHVUL.007G162600 [PHVUL.007G162600] or G_PHVUL.001G095650 [PHVUL.001G095650] or G_PHVUL.001G173800 [PHVUL.001G173800]
   Rhea 12973; KEGG R00127

4. ATP:nucleoside-diphosphate phosphatransferase, EC 2.7.4.6
   ATP + dADP → ADP + dATP  (cytosol)
   Genes: G_PHVUL.002G297900 [PHVUL.002G297900] or G_PHVUL.003G208500 [PHVUL.003G208500] or G_PHVUL.010G128100 [PHVUL.010G128100] or G_PHVUL.010G045400 [PHVUL.010G045400]
   Rhea 27675; KEGG R01137

5. 1-(5-Phosphoribosyl)-5-amino-4-carboxyimidazole:L-aspartate ligase, EC 6.3.2.6
   ATP + L-aspartate + 5-amino-1-(5-phospho-D-ribosyl)imidazole-4-carboxylate → H+ + ADP + phosphate + 5'-phosphoribosyl-4-(N-succinocarboxamide)-5-aminoimidazole  (cytosol)
   Genes: G_PHVUL.008G178500 [PHVUL.008G178500]
   Rhea 22628; KEGG R04591

6. 1-(5'-Phosphoribosyl)-5-amino-4-(N-succinocarboxamide)-imidazole, EC 4.3.2.2
   5'-phosphoribosyl-4-(N-succinocarboxamide)-5-aminoimidazole → 5-amino-1-(5-phospho-D-ribosyl)imidazole-4-carboxamide + fumarate  (cytosol)
   Genes: G_PHVUL.008G226900 [PHVUL.008G226900]
   Rhea 23923; KEGG R04559

7. 10-Formyltetrahydrofolate:5'-phosphoribosyl-5-amino-4-, EC 2.1.2.3
   an N10-formyltetrahydrofolate + 5-amino-1-(5-phospho-D-ribosyl)imidazole-4-carboxamide → a tetrahydrofolate + 5-formamido-1-(5-phospho-D-ribosyl)-imidazole-4-carboxamide  (cytosol)
   Genes: G_PHVUL.005G018700 [PHVUL.005G018700]
   Rhea 22195; KEGG R04560

8. IMP 1,2-hydrolase (decyclizing), EC 3.5.4.10
   5-formamido-1-(5-phospho-D-ribosyl)-imidazole-4-carboxamide → H2O + IMP  (cytosol)
   Genes: G_PHVUL.005G018700 [PHVUL.005G018700]
   Rhea 18448; KEGG R01127

9. IMP:NAD+ oxidoreductase, EC 1.1.1.205
   H2O + NAD+ + IMP ⇌ H+ + NADH + XMP  (cytosol)
   Genes: G_PHVUL.005G048700 [PHVUL.005G048700]
   Rhea 11711; KEGG R01130

10. Xanthosine-5'-phosphate:L-glutamine amido-ligase (AMP-forming), EC 6.3.5.2
   H2O + ATP + L-glutamine + XMP → 2 H+ + L-glutamate + AMP + diphosphate + GMP  (cytosol)
   Genes: G_PHVUL.002G290100 [PHVUL.002G290100]
   Rhea 11681; KEGG R01231

11. ATP:(d)GMP phosphotransferase, EC 2.7.4.8
   ATP + GMP ⇌ ADP + GDP  (cytosol)
   Genes: G_PHVUL.007G253800 [PHVUL.007G253800] or G_PHVUL.001G135600 [PHVUL.001G135600] or G_PHVUL.006G155400 [PHVUL.006G155400]
   Rhea 20780; KEGG R00332

12. IMP:L-aspartate ligase (GDP-forming), EC 6.3.4.4
   GTP + L-aspartate + IMP → 2 H+ + phosphate + GDP + adenylo-succinate  (cytosol)
   Genes: G_PHVUL.001G136400 [PHVUL.001G136400]
   Rhea 15753; KEGG R01135

13. N6-(1,2-Dicarboxyethyl)AMP AMP-lyase, EC 4.3.2.2
   adenylo-succinate → AMP + fumarate  (cytosol)
   Genes: G_PHVUL.008G226900 [PHVUL.008G226900]
   Rhea 16856; KEGG R01083

14. GDPREDUCT-RXN, EC 1.17.4.1
   GDP + a reduced thioredoxin → H2O + dGDP + an oxidized thioredoxin  (cytosol)
   Rhea 28032; KEGG R02019

15. 5-Phosphoribosylamine:pyrophosphate phosphoribosyltransferase, EC 2.4.2.14
   H2O + L-glutamine + 5-phospho-alpha-D-ribose 1-diphosphate → L-glutamate + diphosphate + 5-phospho-beta-D-ribosylamine  (cytosol)
   Genes: G_PHVUL.009G002200 [PHVUL.009G002200] or G_PHVUL.011G103800 [PHVUL.011G103800] or G_PHVUL.011G170200 [PHVUL.011G170200]
   Rhea 14908; KEGG R01072

16. 5-Phospho-D-ribosylamine:glycine ligase (ADP-forming), EC 6.3.4.13
   ATP + glycine + 5-phospho-beta-D-ribosylamine → H+ + ADP + phosphate + N1-(5-phospho-beta-D-ribosyl)glycinamide  (cytosol)
   Genes: G_PHVUL.007G182100 [PHVUL.007G182100]
   Rhea 17453; KEGG R04144

17. ATP:nucleoside-diphosphate phosphatransferase, EC 2.7.4.6
   ATP + GDP → ADP + GTP  (cytosol)
   Rhea 27687; KEGG R00330